Vitamin B6 metabolism in an organism or community that the file does not name
Subsystem of Seed224308_1_SEED_model: B. subtilis (wbryant/incognito), a genome-scale metabolic model of an organism or community that the file does not name. It holds 6 reactions and 6 genes.
The model file names no subsystems; reactions are grouped by the subsystem or pathway that their identifiers have in BiGG, VMH, KEGG or MetaCyc, so a group may be only a fragment of its pathway.

reaction | equation | compartment | EC | gene rule | PMID
rxn05116 | H+ + 2-Amino-3-oxo-4-phosphonooxybutyrate => CO2 + 3-Amino-2-oxopropyl phosphate | cytosol | - | 0000000.0.peg.0 | -
rxn05144 | D-Ribulose5-phosphate + Glyceraldehyde3-phosphate + L-Glutamine => 2 H+ + Pyridoxal phosphate + Phosphate + 3 H2O + L-Glutamate | cytosol | - | Bsu0011 and Bsu0012 | -
O-Phospho-4-hydroxy-L-threonine:2-oxoglutarate aminotransferase | 4-(Phosphonooxy)-threonine + 2-Oxoglutarate <=> 2-Oxo-3-hydroxy-4-phosphobutanoate + L-Glutamate | cytosol | 2.6.1.52 | Bsu1002 | -
4-phospho-D-erythronate:NAD+ 2-oxidoreductase | NAD + 4-Phosphoerythronate <=> H+ + 2-Oxo-3-hydroxy-4-phosphobutanoate + NADH | cytosol | 1.1.1.290 | 0000000.0.peg.0 | -
O-Phospho-4-hydroxy-L-threonine phospho-lyase (adding water) | H2O + 4-(Phosphonooxy)-threonine => 4-Hydroxy-L-threonine + H+ + Phosphate | cytosol | 4.2.3.1 | Bsu3222 | -
D-erythrose 4-phosphate:NAD+ oxidoreductase | D-Erythrose4-phosphate + H2O + NAD <=> 2 H+ + NADH + 4-Phosphoerythronate | cytosol | 1.2.1.72 | Bsu3391 | -